Arginine and proline metabolism in an organism or community that the file does not name
Subsystem of SRR9220353.asm1 (Gibbons-Lab/2021_microbiome_course_data), a genome-scale metabolic model of an organism or community that the file does not name. It holds 58 reactions and 54 genes.
The model file names no subsystems; reactions are grouped by the subsystem or pathway that their identifiers have in BiGG, VMH, KEGG or MetaCyc, so a group may be only a fragment of its pathway.

1. Acetylornithine deacetylase (ACODA), EC 3.5.1.14, 3.5.1.16
   N2-Acetyl-L-ornithine + H2O => Acetate + Ornithine  (cytosol)
   Genes: k141_61_104 or k141_61_110
   Rhea 15941, 15942; KEGG R00669; MetaNetX MNXR95377

2. Ornithine carbamoyltransferase (OCBT), EC 2.1.3.3
   Carbamoyl phosphate + Ornithine <=> L-Citrulline + H+ + Phosphate  (cytosol)
   Genes: k141_134_3
   Rhea 19513, 19514; KEGG R01398; MetaNetX MNXR102137

3. Argininosuccinate synthase (ARGSS), EC 6.3.4.5
   L-Aspartate + ATP + L-Citrulline => AMP + N(omega)-(L-Arginino)succinate + H+ + Diphosphate  (cytosol)
   Genes: k141_51_97 or k141_61_107
   Rhea 10932, 10933; KEGG R01954; MetaNetX MNXR138060

4. Argininosuccinate lyase (ARGSL), EC 4.3.2.1
   N(omega)-(L-Arginino)succinate <=> L-Arginine + Fumarate  (cytosol)
   Genes: k141_51_97 or k141_61_107
   Rhea 24020, 24021; KEGG R01086; MetaNetX MNXR138059

5. Arginine decarboxylase (ARGDC), EC 4.1.1.19
   L-Arginine + H+ => Agmatine + CO2  (cytosol)
   Genes: k141_135_10 or k141_40_123
   Rhea 17641, 17642; KEGG R00566; MetaNetX MNXR95940

6. Agmatinase (AGMT), EC 3.5.3.11
   Agmatine + H2O => Putrescine + Urea  (cytosol)
   Genes: k141_40_121
   Rhea 13929, 13930; KEGG R01157; MetaNetX MNXR95554

7. Putrescine Transaminase (PTRCTA), EC 2.6.1.29, 2.6.1.82
   2-Oxoglutarate + Putrescine => 4-Aminobutanal + L-Glutamate  (cytosol)
   Genes: k141_51_185 or k141_80_30
   Rhea 23816, 23817; KEGG R01155; MetaNetX MNXR103337

8. Aminobutyraldehyde dehydrogenase (ABUTD), EC 1.2.1.-, 1.2.1.19, 1.2.1.3
   4-Aminobutanal + H2O + Nicotinamide adenine dinucleotide => 4-Aminobutanoate + 2 H+ + Nicotinamide adenine dinucleotide - reduced  (cytosol)
   Genes: k141_111_35 or k141_111_59 or k141_146_172 or k141_153_247 or k141_42_73
   Rhea 19105, 19106; KEGG R02549; MetaNetX MNXR95191

9. 4-aminobutyrate transaminase (ABTA), EC 2.6.1.19
   4-Aminobutanoate + 2-Oxoglutarate => L-Glutamate + Succinic semialdehyde  (cytosol)
   Genes: k141_153_249 or k141_80_30
   Rhea 23352, 23353; KEGG R01648; MetaNetX MNXR95186

10. N-acetylglutamate synthase (ACGS), EC 2.3.1.1
   Acetyl-CoA + L-Glutamate => N-Acetyl-L-glutamate + Coenzyme A + H+  (cytosol)
   Genes: k141_111_31 or k141_40_20
   Rhea 24292, 24293; KEGG R00259; MetaNetX MNXR95259

11. Acetylglutamate kinase (ACGK), EC 2.7.2.8
   N-Acetyl-L-glutamate + ATP => N-Acetyl-L-glutamyl 5-phosphate + ADP  (cytosol)
   Genes: k141_61_106
   Rhea 14629, 14630; KEGG R02649; MetaNetX MNXR95256

12. N-acetyl-g-glutamyl-phosphate reductase (AGPR), EC 1.2.1.38
   N-Acetyl-L-glutamate 5-semialdehyde + Nicotinamide adenine dinucleotide phosphate + Phosphate <=> N-Acetyl-L-glutamyl 5-phosphate + H+ + Nicotinamide adenine dinucleotide phosphate - reduced  (cytosol)
   Genes: k141_61_105
   Rhea 21588, 21589; KEGG R03443; MetaNetX MNXR95530

13. Acetylornithine transaminase (ACOTA), EC 2.6.1.11
   N2-Acetyl-L-ornithine + 2-Oxoglutarate <=> N-Acetyl-L-glutamate 5-semialdehyde + L-Glutamate  (cytosol)
   Genes: k141_153_249 or k141_51_185 or k141_69_162 or k141_80_30
   Rhea 18049, 18050; KEGG R02283; MetaNetX MNXR95388

14. N-acetylornithine deacetylase (NACODA)
   N-Acetyl-L-glutamate 5-semialdehyde + H2O => Acetate + L-Glutamate 5-semialdehyde  (cytosol)
   Genes: k141_61_104
   Rhea 30503, 30504; MetaNetX MNXR101860

15. Ornithine transaminase (ORNTA), EC 2.6.1.13
   2-Oxoglutarate + Ornithine <=> L-Glutamate 5-semialdehyde + L-Glutamate  (cytosol)
   Genes: k141_153_249 or k141_51_185 or k141_69_162
   Rhea 25160, 25161; KEGG R00667; MetaNetX MNXR102220

16. Glutamate 5-kinase (GLU5K), EC 2.7.2.11
   ATP + L-Glutamate => ADP + L-Glutamate 5-phosphate  (cytosol)
   Genes: k141_146_222 or k141_146_223
   Rhea 14877, 14878; KEGG R00239; MetaNetX MNXR100277

17. Glutamate-5-semialdehyde dehydrogenase (G5SD), EC 1.2.1.41
   L-Glutamate 5-phosphate + H+ + Nicotinamide adenine dinucleotide phosphate - reduced => L-Glutamate 5-semialdehyde + Nicotinamide adenine dinucleotide phosphate + Phosphate  (cytosol)
   Genes: k141_146_222
   Rhea 19541, 19542; KEGG R03313; MetaNetX MNXR99896

18. Glutamate 5 semialdehyde dehydrogenase (G5SD2), EC 1.2.1.41
   L-Glutamate 5-phosphate + H+ + Nicotinamide adenine dinucleotide - reduced => L-Glutamate 5-semialdehyde + Nicotinamide adenine dinucleotide + Phosphate  (cytosol)
   Genes: k141_146_222
   MetaNetX MNXR99898

19. 2-keto-4-methylthiobutyrate transamination (UNK3), EC 2.6.1.5, 2.6.1.57
   2-keto-4-methylthiobutyrate + L-Glutamate => 2-Oxoglutarate + L-Methionine  (cytosol)
   Genes: k141_126_35
   Rhea 25796, 25797; KEGG R07396; MetaNetX MNXR95923

20. L erythro 4 Hydroxyglutamate2 oxoglutarate aminotransferase (EHGLAT), EC 2.6.1.23
   2-Oxoglutarate + L erythro 4 Hydroxyglutamate => 4 Hydroxy 2 oxoglutarate + L-Glutamate  (cytosol)
   Genes: k141_111_40 or k141_111_674 or k141_111_990 or k141_126_35 or k141_153_83 or k141_66_56
   MetaNetX MNXR97908

21. Succinylornithine transaminase (SOTA), EC 2.6.1.81
   2-Oxoglutarate + N2-Succinyl-L-ornithine => L-Glutamate + N2-Succinyl-L-glutamate 5-semialdehyde  (cytosol)
   Genes: k141_153_249 or k141_69_162
   Rhea 16953, 16954; KEGG R04217; MetaNetX MNXR104477

22. Succinylglutamic semialdehyde dehydrogenase (SGSAD), EC 1.2.1.71
   H2O + Nicotinamide adenine dinucleotide + N2-Succinyl-L-glutamate 5-semialdehyde => 2 H+ + Nicotinamide adenine dinucleotide - reduced + N2-Succinyl-L-glutamate  (cytosol)
   Genes: k141_153_247
   Rhea 10812, 10813; KEGG R05049; MetaNetX MNXR104368

23. Succinylglutamate desuccinylase (SGDS), EC 3.5.1.96
   H2O + N2-Succinyl-L-glutamate => L-Glutamate + Succinate  (cytosol)
   Genes: k141_153_245
   Rhea 15169, 15170; KEGG R00411; MetaNetX MNXR104362

24. Succinate-semialdehyde dehydrogenase (NAD) (SSALx), EC 1.2.1.16, 1.2.1.24
   H2O + Nicotinamide adenine dinucleotide + Succinic semialdehyde => 2 H+ + Nicotinamide adenine dinucleotide - reduced + Succinate  (cytosol)
   Genes: k141_111_254 or k141_153_22 or k141_51_141 or k141_80_29
   Rhea 13217, 13218; KEGG R00713; MetaNetX MNXR104540

25. Succinate-semialdehyde dehydrogenase (NADP) (SSALy), EC 1.2.1.16, 1.2.1.79
   H2O + Nicotinamide adenine dinucleotide phosphate + Succinic semialdehyde => 2 H+ + Nicotinamide adenine dinucleotide phosphate - reduced + Succinate  (cytosol)
   Genes: k141_111_254 or k141_111_59 or k141_153_22 or k141_66_195 or k141_80_29
   Rhea 13213, 13214; KEGG R00714; MetaNetX MNXR104541

26. Spermidine synthase (SPMS), EC 2.5.1.16
   S-Adenosylmethioninamine + Putrescine => 5-Methylthioadenosine + H+ + Spermidine  (cytosol)
   Genes: k141_161_11
   Rhea 12721, 12722; KEGG R01920; MetaNetX MNXR95860

27. Methylthioadenosine nucleosidase (MTAN), EC 3.2.2.16, 3.2.2.9
   5-Methylthioadenosine + H2O => 5-Methylthio-D-ribose + Adenine  (cytosol)
   Genes: k141_161_54
   Rhea 13617, 13618; KEGG R01401; MetaNetX MNXR101744

28. 5-methylthioribose kinase (MTRK), EC 2.7.1.100
   5-Methylthio-D-ribose + ATP => 5-Methylthio-5-deoxy-D-ribose 1-phosphate + ADP + H+  (cytosol)
   Rhea 22312, 22313; KEGG R04143; MetaNetX MNXR101760

29. 5-methylthioribose-1-phosphate isomerase (MTRI), EC 5.3.1.23
   5-Methylthio-5-deoxy-D-ribose 1-phosphate <=> 5-Methylthio-5-deoxy-D-ribulose 1-phosphate  (cytosol)
   Rhea 19989, 19990; KEGG R04420; MetaNetX MNXR101759

30. 5-Methylthio-5-deoxy-D-ribulose 1-phosphate dehydratase (MDRPD), EC 4.2.1.109
   5-Methylthio-5-deoxy-D-ribulose 1-phosphate => 2,3-diketo-5-methylthio-1-phosphopentane + H2O  (cytosol)
   Rhea 15549, 15550; KEGG R07392; MetaNetX MNXR125830

31. Glutathionylspermidine synthetase (GSPMDS), EC 6.3.1.8, 6.3.1.9
   ATP + Reduced glutathione + Spermidine => ADP + Glutathionylspermidine + H+ + Phosphate  (cytosol)
   Genes: k141_99_56
   Rhea 21272, 21273; KEGG R01917; MetaNetX MNXR100438

32. Glutathionylspermidine amidase (GSPMDA), EC 3.5.1.-, 3.5.1.78
   Glutathionylspermidine + H2O => Reduced glutathione + Spermidine  (cytosol)
   Genes: k141_99_56
   Rhea 17173, 17174; KEGG R01918; MetaNetX MNXR100437

33. Arginine racemase (ARGR)
   L-Arginine <=> D-Arginine  (cytosol)
   Genes: k141_126_38

34. Arginine succinyltransferase (AST), EC 2.3.1.109
   L-Arginine + Succinyl-CoA => Coenzyme A + H+ + N2-Succinyl-L-arginine  (cytosol)
   Genes: k141_153_248
   Rhea 15185, 15186; KEGG R00832; MetaNetX MNXR96115

35. Succinylarginine dihydrolase (SADH), EC 3.5.3.23
   2 H2O + 2 H+ + N2-Succinyl-L-arginine => CO2 + 2 Ammonium + N2-Succinyl-L-ornithine  (cytosol)
   Genes: k141_153_246
   Rhea 19533, 19534; KEGG R04189; MetaNetX MNXR104239

36. Ornithine carbamoyltransferase  catabolic (OCBT2i)
   L-Citrulline + H+ + Phosphate => Carbamoyl phosphate + Ornithine  (cytosol)
   Genes: k141_134_3

37. Ornithine Decarboxylase (ORNDC), EC 4.1.1.17
   H+ + Ornithine => CO2 + Putrescine  (cytosol)
   Genes: k141_111_905 or k141_40_148 or k141_40_41
   Rhea 22964, 22965; KEGG R00670; MetaNetX MNXR102209

38. Ornithine cyclodeaminase (ORNCD), EC 4.3.1.12
   Ornithine <=> Ammonium + L-Proline  (cytosol)
   Rhea 24368, 24369; KEGG R00671; MetaNetX MNXR102218

39. Proline dehydrogenase (PROD2), EC 1.5.-.-, 1.5.99.8
   Flavin adenine dinucleotide oxidized + L-Proline => 1-Pyrroline-5-carboxylate + Flavin adenine dinucleotide reduced + H+  (cytosol)
   Genes: k141_111_548
   Rhea 26124, 26125; KEGG R10507; MetaNetX MNXR103187

40. 1-pyrroline-5-carboxylate dehydrogenase (P5CD), EC 1.2.1.88, 1.5.1.12
   1-Pyrroline-5-carboxylate + 2 H2O + Nicotinamide adenine dinucleotide => L-Glutamate + H+ + Nicotinamide adenine dinucleotide - reduced  (cytosol)
   Genes: k141_111_548
   Rhea 16417, 16418; KEGG R00707; MetaNetX MNXR102301

41. Pyrroline-5-carboxylate reductase (P5CR), EC 1.5.1.2
   1-Pyrroline-5-carboxylate + 2 H+ + Nicotinamide adenine dinucleotide phosphate - reduced => Nicotinamide adenine dinucleotide phosphate + L-Proline  (cytosol)
   Genes: k141_146_116
   Rhea 14109, 14110; KEGG R01251; MetaNetX MNXR102302

42. Proline dehydrogenase (q8) (PROD3)
   L-Proline + Ubiquinone-8 => 1-Pyrroline-5-carboxylate + H+ + Ubiquinol-8  (cytosol)
   Genes: k141_111_548

43. Pyrroline-5-carboxylate reductase(nadh) (P5CRx), EC 1.5.1.2, 1.5.99.8
   1-Pyrroline-5-carboxylate + 2 H+ + Nicotinamide adenine dinucleotide - reduced => Nicotinamide adenine dinucleotide + L-Proline  (cytosol)
   Genes: k141_146_116
   Rhea 14105, 14106; KEGG R01248; MetaNetX MNXR102303

44. PROR
   L-Proline <=> D-Proline + H+  (cytosol)

45. Adenosylmethionine decarboxylase (ADMDC), EC 4.1.1.50
   S-Adenosyl-L-methionine + H+ => S-Adenosylmethioninamine + CO2  (cytosol)
   Genes: k141_161_10
   Rhea 15981, 15982; KEGG R00178; MetaNetX MNXR95455

46. Aminopeptidase (pro-gly) (AMPTASEPG)
   H2O + L-Prolinylglycine => Glycine + L-Proline  (cytosol)
   Genes: k141_111_670 or k141_134_9 or k141_146_228 or k141_66_257
   Rhea 28799, 28800; MetaNetX MNXR95829

47. Arginine decarboxylase (ARGDCpp), EC 4.1.1.19
   L-Arginine + H+ => Agmatine + CO2  (periplasm)
   Genes: k141_40_123
   Rhea 17641, 17642; KEGG R00566; MetaNetX MNXR95940

48. Carbamoyl-phosphate synthase (glutamine-hydrolysing) (CBPS), EC 6.3.5.5
   2 ATP + L-Glutamine + H2O + Bicarbonate => 2 ADP + Carbamoyl phosphate + L-Glutamate + 2 H+ + Phosphate  (cytosol)
   Genes: k141_145_6 or k141_23_83 or k141_23_84 or (k141_23_83 and k141_23_84)
   Rhea 18633, 18634; KEGG R00575; MetaNetX MNXR96485

49. Oxoarginine decarboxylase (OARGDC), EC 4.1.1.75
   2-Oxoarginine + H+ => CO2 + 4-Guanidinobutanal  (cytosol)
   Rhea 11340, 11341; KEGG R03178; MetaNetX MNXR102132

50. 4 Guanidinobutanoate (GDBTALDH), EC 1.2.1.54
   4-Guanidinobutanal + H2O + Nicotinamide adenine dinucleotide => 4 Guanidinobutanoate + 2 H+ + Nicotinamide adenine dinucleotide - reduced  (cytosol)
   Genes: k141_42_73
   Rhea 14381, 14382; KEGG R03177; MetaNetX MNXR100083

51. 4-Guanidinobutanoate amidinohydrolase (GUDBUTNAH), EC 3.5.3.7
   4 Guanidinobutanoate + H2O => 4-Aminobutanoate + Urea  (cytosol)
   Genes: k141_40_121
   Rhea 19501, 19502; KEGG R01990; MetaNetX MNXR100467

52. L hydroxyproline reductase  NAD (HPROa), EC 1.5.1.12, 1.5.1.2
   L 1 Pyrroline 3 hydroxy 5 carboxylate + 2 H+ + Nicotinamide adenine dinucleotide - reduced => Trans 4 Hydroxy L proline + Nicotinamide adenine dinucleotide  (cytosol)
   Genes: k141_146_116
   KEGG R03291; MetaNetX MNXR100698

53. L hydroxyproline reductase  NADP (HPROb), EC 1.5.1.12, 1.5.1.2
   L 1 Pyrroline 3 hydroxy 5 carboxylate + 2 H+ + Nicotinamide adenine dinucleotide phosphate - reduced <=> Trans 4 Hydroxy L proline + Nicotinamide adenine dinucleotide phosphate  (cytosol)
   Genes: k141_146_116
   KEGG R03293; MetaNetX MNXR100699

54. Trans-4-Hydroxy-L-proline:NAD+ 5-oxidoreductase Arginine and proline metabolism EC:1.5.1.2 (HPROx), EC 1.5.1.12
   Trans 4 Hydroxy L proline + Nicotinamide adenine dinucleotide <=> L 1 Pyrroline 3 hydroxy 5 carboxylate + 2 H+ + Nicotinamide adenine dinucleotide - reduced  (cytosol)
   Genes: k141_111_548
   KEGG R03291; MetaNetX MNXR100698

55. L-1-pyrroline-3-hydroxy-5-carboxylate dehydrogenase (PHCD), EC 1.2.1.88, 1.5.1.12
   L 1 Pyrroline 3 hydroxy 5 carboxylate + 2 H2O + Nicotinamide adenine dinucleotide => L erythro 4 Hydroxyglutamate + H+ + Nicotinamide adenine dinucleotide - reduced  (cytosol)
   Genes: k141_111_548
   Rhea 31155, 31156; KEGG R04444; MetaNetX MNXR102616

56. PY5CCR
   L 1 Pyrroline 3 hydroxy 5 carboxylate + Nicotinamide adenine dinucleotide - reduced + 2 H+ => Trans 4 Hydroxy L proline + Nicotinamide adenine dinucleotide  (cytosol)
   Genes: k141_146_116

57. PY5CCR2
   L 1 Pyrroline 3 hydroxy 5 carboxylate + Nicotinamide adenine dinucleotide phosphate - reduced + 2 H+ => Trans 4 Hydroxy L proline + Nicotinamide adenine dinucleotide phosphate  (cytosol)
   Genes: k141_146_116

58. PY5CDHE
   L 1 Pyrroline 3 hydroxy 5 carboxylate + 2 H2O + Nicotinamide adenine dinucleotide phosphate => L erythro 4 Hydroxyglutamate + H+ + Nicotinamide adenine dinucleotide phosphate - reduced  (cytosol)
   Genes: k141_111_548

Genes: k141_153_249, k141_80_30, k141_111_35, k141_111_59, k141_146_172, k141_153_247, k141_42_73, k141_61_106, k141_111_31, k141_40_20, k141_61_104, k141_61_110, k141_51_185, k141_69_162, k141_161_10, k141_40_121, k141_61_105, k141_111_670, k141_134_9, k141_146_228, k141_66_257, k141_135_10, k141_40_123, k141_126_38, k141_51_97, k141_61_107, k141_153_248, k141_145_6, k141_23_83, k141_23_84, k141_111_40, k141_111_674, k141_111_990, k141_126_35, k141_153_83, k141_66_56, k141_146_222, k141_146_223, k141_99_56, k141_146_116, k141_111_548, k141_161_54, k141_134_3, k141_111_905, k141_40_148, k141_40_41, k141_153_246, k141_153_245, k141_161_11, k141_111_254, k141_153_22, k141_51_141, k141_80_29, k141_66_195